# Nucleotide metabolism - Blattabacterium punctulatus
KEGG pathway bpun01232
Organism: Blattabacterium punctulatus (Prokaryotes > Bacteria > Bacteroidota > Blattabacterium)
Derived from the reference map by orthology, which does not show that the pathway is active here.
Only part of this genome's gene assignments is listed here.
Class: Pathway map

Reactions
  CMP <=> CDP. ATP + CMP <=> ADP + CDP (R00512, EC 2.7.4.25). Catalysed by CMP/dCMP kinase: DM780_00290.
  dCMP <=> dCDP. ATP + dCMP <=> ADP + dCDP (R01665, EC 2.7.4.25). Catalysed by CMP/dCMP kinase: DM780_00290.
